Nucleotide metabolism - Gimesia aquarii
KEGG pathway gaw01232
Organism: Gimesia aquarii (Prokaryotes > Bacteria > Planctomycetota > Gimesia)
Projected from a reference pathway through KEGG orthologs, so not all of it need apply to this organism.
Only part of this genome's gene assignments is listed here.
Class: Pathway map

Deoxyribonucleotide biosynthesis, ADP/GDP/CDP/UDP => dATP/dGTP/dCTP/dUTP (module M00053, complete in this genome):
1) ADP => dADP. dADP + Thioredoxin disulfide + H2O <=> Thioredoxin + ADP (R02017, EC 1.17.4.1). Catalysed by ribonucleoside-diphosphate reductase alpha chain: nrdA (V144x_49350); ribonucleoside-diphosphate reductase beta chain: nrdB (V144x_49340).
2) dADP <=> dATP. ATP + dADP <=> ADP + dATP (R01137, EC 2.7.4.6). Catalysed by nucleoside-diphosphate kinase: ndk (V144x_44150).
3) New starting compound: GDP => dGDP. dGDP + Thioredoxin disulfide + H2O <=> GDP + Thioredoxin (R02019, EC 1.17.4.1). Catalysed by ribonucleoside-diphosphate reductase alpha chain: nrdA; ribonucleoside-diphosphate reductase beta chain: nrdB.
4) dGDP <=> dGTP. ATP + dGDP <=> ADP + dGTP (R01857, EC 2.7.4.6). Catalysed by nucleoside-diphosphate kinase: ndk.
5) New starting compound: CDP => dCDP. dCDP + Thioredoxin disulfide + H2O <=> Thioredoxin + CDP (R02024, EC 1.17.4.1). Catalysed by ribonucleoside-diphosphate reductase alpha chain: nrdA; ribonucleoside-diphosphate reductase beta chain: nrdB.
6) dCDP <=> dCTP. ATP + dCDP <=> ADP + dCTP (R02326, EC 2.7.4.6). Catalysed by nucleoside-diphosphate kinase: ndk.
7) New starting compound: UDP <=> dUDP. dUDP + Thioredoxin disulfide + H2O <=> Thioredoxin + UDP (R02018, EC 1.17.4.1). Catalysed by ribonucleoside-diphosphate reductase alpha chain: nrdA; ribonucleoside-diphosphate reductase beta chain: nrdB.
8) dUDP <=> dUTP. ATP + dUDP <=> ADP + dUTP (R02331, EC 2.7.4.6). Catalysed by nucleoside-diphosphate kinase: ndk.

Guanine ribonucleotide biosynthesis, IMP => GDP,GTP (module M00050, complete in this genome):
1) IMP => Xanthosine 5'-phosphate. IMP + NAD+ + H2O <=> Xanthosine 5'-phosphate + NADH + H+ (R01130, EC 1.1.1.205). Catalysed by IMP dehydrogenase: guaB (V144x_03440).
2) Xanthosine 5'-phosphate => GMP. ATP + Xanthosine 5'-phosphate + Ammonia <=> AMP + Diphosphate + GMP (R01230, EC 6.3.5.2). Catalysed by GMP synthase (glutamine-hydrolysing): guaA_2 (V144x_16160). Alternatively: ATP + Xanthosine 5'-phosphate + L-Glutamine + H2O <=> AMP + Diphosphate + GMP + L-Glutamate (R01231, EC 6.3.5.2). Catalysed by GMP synthase (glutamine-hydrolysing): guaA_2.
3) GMP <=> GDP. ATP + GMP <=> ADP + GDP (R00332, EC 2.7.4.8). Catalysed by guanylate kinase: gmk (V144x_38430).
4) GDP <=> GTP. ATP + GDP <=> ADP + GTP (R00330, EC 2.7.4.6). Catalysed by nucleoside-diphosphate kinase: ndk.

Pyrimidine ribonucleotide biosynthesis, UMP => UDP/UTP,CDP/CTP (module M00052, complete in this genome):
1) UMP <=> UDP. ATP + UMP <=> ADP + UDP (R00158, EC 2.7.4.22). Catalysed by uridylate kinase: pyrH (V144x_24660).
2) UDP <=> UTP. ATP + UDP <=> ADP + UTP (R00156, EC 2.7.4.6). Catalysed by nucleoside-diphosphate kinase: ndk.
3) UTP => CTP. ATP + UTP + Ammonia <=> ADP + Orthophosphate + CTP (R00571, EC 6.3.4.2). Catalysed by CTP synthase: pyrG (V144x_25480). Alternatively: ATP + UTP + L-Glutamine + H2O <=> ADP + Orthophosphate + CTP + L-Glutamate (R00573, EC 6.3.4.2). Catalysed by CTP synthase: pyrG.
4) CTP <=> CDP. ATP + CDP <=> ADP + CTP (R00570, EC 2.7.4.6). Catalysed by nucleoside-diphosphate kinase: ndk.

Adenine ribonucleotide biosynthesis, IMP => ADP,ATP (module M00049, complete in this genome):
1) IMP => N6-(1,2-Dicarboxyethyl)-AMP. GTP + IMP + L-Aspartate <=> GDP + Orthophosphate + N6-(1,2-Dicarboxyethyl)-AMP (R01135, EC 6.3.4.4). Catalysed by adenylosuccinate synthase: purA (V144x_44190).
2) N6-(1,2-Dicarboxyethyl)-AMP => AMP. N6-(1,2-Dicarboxyethyl)-AMP <=> Fumarate + AMP (R01083, EC 4.3.2.2). Catalysed by adenylosuccinate lyase: purB (V144x_12040).
3) AMP <=> ADP. ATP + AMP <=> 2 ADP (R00127, EC 2.7.4.3). Catalysed by adenylate kinase: adk (V144x_14470).
4) ADP <=> ATP. ATP + NDP <=> ADP + Nucleoside triphosphate (R00331, EC 2.7.4.6). Catalysed by nucleoside-diphosphate kinase: ndk.

Pyrimidine deoxyribonucleotide biosynthesis, UDP => dTTP (module M00938, partly present):
1) UDP <=> dUDP. Reaction R02018 (nrdA, nrdB), as in step 7 of module M00053.
2) dUDP <=> dUTP. Reaction R02331 (ndk), as in step 8 of module M00053.
3) dUTP => dUMP. Reaction R02100.
4) dUMP => dTMP. 5,10-Methylenetetrahydrofolate + dUMP + NADPH + H+ <=> Tetrahydrofolate + dTMP + NADP+ (R06613, EC 2.1.1.148). Catalysed by thymidylate synthase (FAD): thyX (V144x_04510).
5) dTMP => dTDP. ATP + dTMP <=> ADP + dTDP (R02094, EC 2.7.4.9). Catalysed by dTMP kinase: tmk (V144x_00960).
6) dTDP <=> dTTP. ATP + dTDP <=> ADP + dTTP (R02093, EC 2.7.4.6). Catalysed by nucleoside-diphosphate kinase: ndk.

Guanine ribonucleotide degradation, GMP => Urate (module M00959, partly present):
1) GMP => Guanosine. GMP + H2O <=> Guanosine + Orthophosphate (R01227, EC 3.1.3.5). Catalysed by 5'-nucleotidase: nagD (V144x_20400); 5'/3'-nucleotidase: surE (V144x_21350).
2) Guanosine <=> Guanine. Guanosine + Orthophosphate <=> Guanine + alpha-D-Ribose 1-phosphate (R02147, EC 2.4.2.1). Catalysed by purine-nucleoside phosphorylase: punA (V144x_39810).
3) Guanine => Xanthine. Guanine + H2O <=> Xanthine + Ammonia (R01676, EC 3.5.4.3). Catalysed by guanine deaminase: guaD (V144x_32620).
4) Xanthine => Urate. Reaction R02103 or R02107.

Further reactions:
IMP => Inosine. IMP + H2O <=> Inosine + Orthophosphate (R01126, EC 3.1.3.5). Catalysed by 5'-nucleotidase: nagD; 5'/3'-nucleotidase: surE.
AMP => Adenosine. AMP + H2O <=> Adenosine + Orthophosphate (R00183, EC 3.1.3.5). Catalysed by 5'-nucleotidase: nagD; 5'/3'-nucleotidase: surE.
Inosine <=> Hypoxanthine. Inosine + Orthophosphate <=> Hypoxanthine + alpha-D-Ribose 1-phosphate (R01863, EC 2.4.2.1). Catalysed by purine-nucleoside phosphorylase: punA.
Adenine <=> AMP. AMP + Diphosphate <=> Adenine + 5-Phospho-alpha-D-ribose 1-diphosphate (R00190, EC 2.4.2.7). Catalysed by adenine phosphoribosyltransferase: apt (V144x_52580).
Hypoxanthine => IMP. IMP + Diphosphate <=> Hypoxanthine + 5-Phospho-alpha-D-ribose 1-diphosphate (R01132, EC 2.4.2.8). Catalysed by hypoxanthine phosphoribosyltransferase: hpt (V144x_00050).
dGMP => Deoxyguanosine. dGMP + H2O <=> Deoxyguanosine + Orthophosphate (R01968, EC 3.1.3.5). Catalysed by 5'-nucleotidase: nagD; 5'/3'-nucleotidase: surE.
Deoxyguanosine <=> Guanine. Deoxyguanosine + Orthophosphate <=> Guanine + 2-Deoxy-D-ribose 1-phosphate (R01969, EC 2.4.2.1). Catalysed by purine-nucleoside phosphorylase: punA.
Guanine => GMP. GMP + Diphosphate <=> Guanine + 5-Phospho-alpha-D-ribose 1-diphosphate (R01229, EC 2.4.2.8). Catalysed by hypoxanthine phosphoribosyltransferase: hpt.
dGMP <=> dGDP. ATP + dGMP <=> ADP + dGDP (R02090, EC 2.7.4.8). Catalysed by guanylate kinase: gmk.
UMP => Uridine. UMP + H2O <=> Uridine + Orthophosphate (R00963, EC 3.1.3.5). Catalysed by 5'-nucleotidase: nagD; 5'/3'-nucleotidase: surE.
CMP => Cytidine. CMP + H2O <=> Cytidine + Orthophosphate (R00511, EC 3.1.3.5). Catalysed by 5'-nucleotidase: nagD; 5'/3'-nucleotidase: surE.
CMP <=> CDP. ATP + CMP <=> ADP + CDP (R00512, EC 2.7.4.25). Catalysed by CMP/dCMP kinase: cmk (V144x_31140).
dUMP => dUDP. ATP + dUMP <=> ADP + dUDP (R02098, EC 2.7.4.9). Catalysed by dTMP kinase: tmk.
dUMP => Deoxyuridine. dUMP + H2O <=> Deoxyuridine + Orthophosphate (R02102, EC 3.1.3.5). Catalysed by 5'-nucleotidase: nagD; 5'/3'-nucleotidase: surE.
dCMP => Deoxycytidine. dCMP + H2O <=> Deoxycytidine + Orthophosphate (R01664, EC 3.1.3.5). Catalysed by 5'-nucleotidase: nagD; 5'/3'-nucleotidase: surE.
dCMP <=> dCDP. ATP + dCMP <=> ADP + dCDP (R01665, EC 2.7.4.25). Catalysed by CMP/dCMP kinase: cmk.
dCTP => dUTP. dCTP + H2O <=> dUTP + Ammonia (R02325, EC 3.5.4.13). Catalysed by dCTP deaminase: dcd (V144x_07430).
dTMP => Thymidine. dTMP + H2O <=> Thymidine + Orthophosphate (R01569, EC 3.1.3.5). Catalysed by 5'-nucleotidase: nagD; 5'/3'-nucleotidase: surE.
dTTP => dTMP. dTTP + H2O <=> dTMP + Diphosphate (R11323, EC 3.6.1.9, 3.6.1.-). Catalysed by nucleoside triphosphate diphosphatase: mazG (V144x_07520); nucleoside triphosphate pyrophosphatase: yhdE (V144x_17690).
Adenosine <=> Adenine. Adenosine + Orthophosphate <=> Adenine + alpha-D-Ribose 1-phosphate (R01561, EC 2.4.2.1). Catalysed by purine-nucleoside phosphorylase: punA.
Xanthine => Xanthosine 5'-phosphate. Xanthosine 5'-phosphate + Diphosphate <=> Xanthine + 5-Phospho-alpha-D-ribose 1-diphosphate (R02142, EC 2.4.2.8). Catalysed by hypoxanthine phosphoribosyltransferase: hpt.
Xanthosine 5'-phosphate => Xanthosine. Xanthosine 5'-phosphate + H2O <=> Xanthosine + Orthophosphate (R02719, EC 3.1.3.5). Catalysed by 5'-nucleotidase: nagD; 5'/3'-nucleotidase: surE.
Xanthosine <=> Xanthine. Xanthosine + Orthophosphate <=> Xanthine + alpha-D-Ribose 1-phosphate (R02297, EC 2.4.2.1). Catalysed by purine-nucleoside phosphorylase: punA.
ATP => AMP. ATP + H2O <=> AMP + Diphosphate (R00087, EC 3.6.1.9). Catalysed by nucleoside triphosphate diphosphatase: mazG.
GTP => GMP. GTP + H2O <=> GMP + Diphosphate (R00426, EC 3.6.1.9). Catalysed by nucleoside triphosphate diphosphatase: mazG.
UTP => UMP. UTP + H2O <=> UMP + Diphosphate (R00662, EC 3.6.1.9, 3.6.1.-). Catalysed by nucleoside triphosphate diphosphatase: mazG; nucleoside triphosphate pyrophosphatase: yhdE.
CTP => CMP. CTP + H2O <=> CMP + Diphosphate (R00515, EC 3.6.1.9, 3.6.1.-). Catalysed by nucleoside triphosphate diphosphatase: mazG; nucleoside triphosphate pyrophosphatase: yhdE.
dIDP <=> dITP. ATP + dIDP <=> ADP + dITP (R03530, EC 2.7.4.6). Catalysed by nucleoside-diphosphate kinase: ndk.
2'-Deoxyinosine 5'-phosphate => Deoxyinosine. 2'-Deoxyinosine 5'-phosphate + H2O <=> Deoxyinosine + Orthophosphate (R12958, EC 3.1.3.5). Catalysed by 5'-nucleotidase: nagD; 5'/3'-nucleotidase: surE.
Deoxyinosine <=> Hypoxanthine. Deoxyinosine + Orthophosphate <=> Hypoxanthine + 2-Deoxy-D-ribose 1-phosphate (R02748, EC 2.4.2.1). Catalysed by purine-nucleoside phosphorylase: punA.
IDP <=> ITP. ATP + IDP <=> ADP + ITP (R00722, EC 2.7.4.6). Catalysed by nucleoside-diphosphate kinase: ndk.
dAMP <=> dADP. ATP + dAMP <=> ADP + dADP (R01547, EC 2.7.4.3). Catalysed by adenylate kinase: adk.
dAMP => Deoxyadenosine. dAMP + H2O <=> Deoxyadenosine + Orthophosphate (R02088, EC 3.1.3.5). Catalysed by 5'-nucleotidase: nagD; 5'/3'-nucleotidase: surE.
Deoxyadenosine <=> Adenine. Deoxyadenosine + Orthophosphate <=> Adenine + 2-Deoxy-D-ribose 1-phosphate (R02557, EC 2.4.2.1). Catalysed by purine-nucleoside phosphorylase: punA.

Modules complete in this genome:
Adenine ribonucleotide biosynthesis, IMP => ADP,ATP (M00049)
Guanine ribonucleotide biosynthesis, IMP => GDP,GTP (M00050)
Pyrimidine ribonucleotide biosynthesis, UMP => UDP/UTP,CDP/CTP (M00052)
Deoxyribonucleotide biosynthesis, ADP/GDP/CDP/UDP => dATP/dGTP/dCTP/dUTP (M00053)
